One subsystem of Arnold2014_fum2_Cntl_Loopless (HAHerrmann/FluxSamplingCol0Fum2), a genome-scale metabolic model of Arabidopsis thaliana: 89 reactions.

1. Export fatty acid precursor
   Malonyl-acyl-carrier-protein → H+, proton + Acyl-carrier protein  (chloroplast)

Boundary reactions, cytosol, leaves the system: O2, oxygen; Aspartate.

Boundary reactions, cytosol, closed by default: Alanine; Arginine; Asparagine; Cysteine; Glutamine; Glutamate; Glycine; Histidine; Isoleucine; Leucine; Lysine; Methionine; Phenylalanine; Proline; Serine; Threonine; Tryptophan; Tyrosine; Valine; Glucose; Fructose; Sucrose; Cellulose, 3 repeat units; Maltose; Trehalose.

Boundary reactions, chloroplast, closed by default: Alanine; Arginine; Asparagine; Aspartate; Cysteine; Glutamine; Glutamate; Glycine; Histidine; Isoleucine; Leucine; Lysine; Methionine; Phenylalanine; Proline; Serine; Threonine; Tryptophan; Tyrosine; Valine; Starch, X+3 glucose units.

Boundary reactions, mitochondrion, closed by default: Alanine; Arginine; Asparagine; Aspartate; Cysteine; Glutamine; Glutamate; Glycine; Histidine; Isoleucine; Leucine; Lysine; Methionine; Phenylalanine; Proline; Serine; Threonine; Tryptophan; Tyrosine; Valine.

Boundary reactions, peroxisome, closed by default: Alanine; Arginine; Asparagine; Aspartate; Cysteine; Glutamine; Glutamate; Glycine; Histidine; Isoleucine; Leucine; Lysine; Methionine; Phenylalanine; Proline; Serine; Threonine; Tryptophan; Tyrosine; Valine.

Subsystem: export